# Inositol phosphate metabolism - Listeria monocytogenes N53-1 (serotype 1/2a)
KEGG pathway lmob00562
Organism: Listeria monocytogenes N53-1 (serotype 1/2a) (Prokaryotes > Bacteria > Bacilli > Listeria)
Projected from a reference pathway through KEGG orthologs, so not all of it need apply to this organism.
Class: Metabolism > Carbohydrate metabolism

Reactions:
- 1D-myo-Inositol 3-phosphate => myo-Inositol. 1D-myo-Inositol 3-phosphate + H2O <=> myo-Inositol + Orthophosphate (R01187, EC 3.1.3.25). Catalysed by myo-inositol-1(or 4)-monophosphatase: BN419_1281.
- 1-Phosphatidyl-D-myo-inositol => Inositol 1-phosphate. 1-Phosphatidyl-D-myo-inositol + H2O <=> Inositol 1-phosphate + 1,2-Diacyl-sn-glycerol (R03332, EC 3.1.4.3, 4.6.1.13). Catalysed by phospholipase C: BN419_0221; 1-phosphatidylinositol phosphodiesterase: BN419_0215.
- Inositol 1-phosphate => myo-Inositol. Inositol 1-phosphate + H2O <=> myo-Inositol + Orthophosphate (R01185, EC 3.1.3.25). Catalysed by myo-inositol-1(or 4)-monophosphatase: BN419_1281.
- 3D-3,5/4-Trihydroxycyclohexane-1,2-dione => 5-Deoxy-D-glucuronate. 3D-3,5/4-Trihydroxycyclohexane-1,2-dione + H2O <=> 5-Deoxy-D-glucuronate (R08603, EC 3.7.1.22). Catalysed by 3D-(3,5/4)-trihydroxycyclohexane-1,2-dione acylhydrolase (decyclizing): BN419_0448.
- 5-Deoxy-D-glucuronate <=> 2-Deoxy-5-keto-D-gluconic acid (R08503, EC 5.3.1.30). Catalysed by 5-deoxy-glucuronate isomerase: BN419_0445.
- 2-Deoxy-5-keto-D-gluconic acid => 2-Deoxy-5-keto-D-gluconic acid 6-phosphate. 2-Deoxy-5-keto-D-gluconic acid + ATP <=> 2-Deoxy-5-keto-D-gluconic acid 6-phosphate + ADP (R05661, EC 2.7.1.92). Catalysed by 5-dehydro-2-deoxygluconokinase: BN419_0446.
- 2-Deoxy-5-keto-D-gluconic acid 6-phosphate => Glycerone phosphate + 3-Oxopropanoate. 2-Deoxy-5-keto-D-gluconic acid 6-phosphate <=> 3-Oxopropanoate + Glycerone phosphate (R05378, EC 4.1.2.29). Catalysed by 6-phospho-5-dehydro-2-deoxy-D-gluconate aldolase: BN419_3036.
- 3-Oxopropanoate => Acetyl-CoA. 3-Oxopropanoate + CoA + NAD+ <=> Acetyl-CoA + CO2 + NADH + H+ (R00705, EC 1.2.1.18, 1.2.1.27). Catalysed by malonate-semialdehyde dehydrogenase (acetylating) / methylmalonate-semialdehyde dehydrogenase: BN419_0444.
- 3-Oxopropanoate => Acetyl-CoA. 3-Oxopropanoate + CoA + NADP+ <=> Acetyl-CoA + CO2 + NADPH + H+ (R00706, EC 1.2.1.18). Catalysed by malonate-semialdehyde dehydrogenase (acetylating) / methylmalonate-semialdehyde dehydrogenase: BN419_0444.
- Glycerone phosphate => D-Glyceraldehyde 3-phosphate. D-Glyceraldehyde 3-phosphate <=> Glycerone phosphate (R01015, EC 5.3.1.1). Catalysed by triosephosphate isomerase (TIM): BN419_0398, BN419_2919.
- myo-Inositol 4-phosphate => myo-Inositol. myo-Inositol 4-phosphate + H2O <=> myo-Inositol + Orthophosphate (R01186, EC 3.1.3.25). Catalysed by myo-inositol-1(or 4)-monophosphatase: BN419_1281.
